Helicobacter_pylori_26695_SEED_model (yw595/SEED): Reactions with no subsystem (part 3 of 3)
Organism: Helicobacter pylori 26695
468 reactions and 192 genes.

- NADH + H+ + trans-Octodec-2-enoyl-ACP => NAD + Octodecanoyl-ACP in the cytosol. trans-Octodec-2-enoyl-ACP:NAD+ oxidoreductase (A-specific) (EC 1.3.1.0), encoded by peg.192.
- H2O [cytosol] + ATP [cytosol] + Fe2+ [extracellular] => ADP [cytosol] + Phosphate [cytosol] + H+ [cytosol] + Fe2+ [cytosol]. iron (II) transport via ABC system, encoded by peg.679.
- H2O [cytosol] + ATP [cytosol] + Gly-Met [extracellular] => ADP [cytosol] + Phosphate [cytosol] + H+ [cytosol] + Gly-Met [cytosol]. Dipeptide transport via ABC system (gly-met) (EC 3.6.3.23, 3.A.1.5.-), encoded by peg.294 and peg.296 and peg.297.
- H2O [cytosol] + ATP [cytosol] + Gly-Tyr [extracellular] => ADP [cytosol] + Phosphate [cytosol] + Gly-Tyr [cytosol]. Gly-Try ABC transporters (EC 3.A.1.5.-), encoded by (peg.1239 and peg.1240) or (peg.246 and peg.247) or (peg.294 and peg.295 and peg.296 and peg.297 and peg.298).
- 0.7706 ATP + 0.9496 GTP + 0.5853 CTP + 0.6331 UTP <=> 2.9386 PPi + mRNA in the cytosol. mRNA synthesis, encoded by peg.1435 and peg.1501 and peg.654.
- UDP-N-acetylglucosamine <=> UDP-N-acetyl-D-galactosamine in the cytosol. UDP-N-acetyl-D-glucosamine 4-epimerase (EC 5.1.3.7), encoded by peg.356.
- ATP + 1,2-Diisohexadecanoyl-sn-glycerol <=> ADP + 1,2-diisohexadecanoyl-sn-glycerol 3-phosphate in the cytosol. isohexadecanoyl-Diacylglycerol kinase (EC 2.7.1.107), encoded by peg.692.
- CTP + 1,2-diisohexadecanoyl-sn-glycerol 3-phosphate <=> PPi + CDP-1,2-diisohexadecanoylglycerol in the cytosol. isohexadecanoyl-phosphatidate cytidylyltransferase (EC 2.7.7.41), encoded by peg.211.
- H+ [extracellular] + Deoxyadenosine [extracellular] <=> H+ [cytosol] + Deoxyadenosine [cytosol]. DADNt2, encoded by peg.1167.
- NADH [cytosol] + 4.5 H+ [cytosol] + Ubiquinone-8 [cytosol] <=> NAD [cytosol] + 3.5 H+ [extracellular] + Ubiquinol-8 [cytosol]. NADH dehydrogenase (ubiquinone-8 & 3.5 protons) (EC 1.6.5.3), encoded by peg.1248 and peg.1249 and peg.1250 and peg.1251 and peg.1252 and peg.1253 and peg.1254 and peg.1255 and peg.1256 and peg.1257 and peg.1258 and peg.1259 and peg.1260 and peg.1261.
- H+ [extracellular] + Cytidine [extracellular] <=> H+ [cytosol] + Cytidine [cytosol]. Cytidine ion-coupled transport, encoded by peg.1167.
- Nitrite [cytosol] <=> Nitrite [extracellular]. nark, encoded by peg.309.
- H+ [extracellular] + Deoxyguanosine [extracellular] <=> H+ [cytosol] + Deoxyguanosine [cytosol]. deoxyguanosine transport in via proton symport, encoded by peg.1167.
- H2O [cytosol] + ATP [cytosol] + Ala-His [extracellular] => ADP [cytosol] + Phosphate [cytosol] + H+ [cytosol] + Ala-His [cytosol]. Dipeptide transport via ABC system (ala-his) (EC 3.6.3.23, 3.A.1.5.-), encoded by peg.294 and peg.296 and peg.297.
- 2-Oxoglutarate [extracellular] + H+ [extracellular] <=> 2-Oxoglutarate [cytosol] + H+ [cytosol]. 2-oxoglutarate transport in via proton symport (EC 2.A.1.6.-), encoded by peg.1078.
- 2-Oxoglutarate + H+ + Isochorismate => CO2 + 2-Succinyl-5-enolpyruvyl-6-hydroxy-3-cyclohexene-1-carboxylate in the cytosol. 2-succinyl-5-enolpyruvyl-6-hydroxy-3-cyclohexene-1-carboxylate (EC 2.2.1.9), encoded by GAPFILLING.
- 2-Succinyl-5-enolpyruvyl-6-hydroxy-3-cyclohexene-1-carboxylate => Pyruvate + SHCHC in the cytosol. 2-succinyl-6-hydroxy-2,4-cyclohexadiene-1-carboxylate synthase (EC 4.2.99.20), encoded by GAPFILLING.
- SHCHC => H2O + Succinylbenzoate in the cytosol. O-succinylbenzoate-CoA synthase (EC 4.2.1.-), encoded by GAPFILLING.
- ATP + CoA + H+ + Succinylbenzoate => PPi + AMP + Succinylbenzoyl-CoA in the cytosol. O-Succinylbenzoate:CoA ligase (AMP-forming) (EC 6.2.1.26), encoded by GAPFILLING.
- Succinylbenzoyl-CoA => CoA + 1-4-Dihydroxy-2-naphthoate in the cytosol. O-Succinylbenzoyl-CoA 1,4-dihydroxy-2-naphthoate-lyase (EC 4.1.3.36), encoded by GAPFILLING.
- H+ + 1-4-Dihydroxy-2-naphthoate + Farnesylfarnesylgeraniol => CO2 + PPi + 2-Demethylmenaquinol 8 in the cytosol. 1,4-dihydroxy-2-naphthoate octaprenyltransferase (EC 2.5.1.74), encoded by INITIALGAPFILLING.
- 24 UDP-N-acetylglucosamine + Anteisopentadecanoyllipoteichoic acid (n=24), linked, unsubstituted <=> 24 UDP + Anteisopentadecanoyllipoteichoic acid (n=24), linked, N-acetyl-D-glucosamine in the cytosol. anteisopentadecanoyl-lipoteichoic acid synthesis (n=24), linked, N-acetylglucosamine substituted (EC 2.7.8.-), encoded by peg.1567.
- H2O [cytosol] + ATP [cytosol] + gly-glu-L [extracellular] => ADP [cytosol] + Phosphate [cytosol] + H+ [cytosol] + gly-glu-L [cytosol]. Dipeptide transport via ABC system (gly-glu), encoded by peg.294 and peg.296 and peg.297.
- ATP + 1,2-Diacyl-sn-glycerol didodecanoyl <=> ADP + 1,2-didodecanoyl-sn-glycerol 3-phosphate in the cytosol. diacylglycerol kinase (n-C12:0) (EC 2.7.1.107), encoded by peg.692.
- CTP + 1,2-didodecanoyl-sn-glycerol 3-phosphate <=> PPi + CDP-1,2-didodecanoylglycerol in the cytosol. CDP-diacylglycerol synthetase (n-C12:0) (EC 2.7.7.41), encoded by peg.211.
- H2O + CDP-1,2-didodecanoylglycerol => CMP + 1,2-didodecanoyl-sn-glycerol 3-phosphate in the cytosol. CDP-Diacylglycerol pyrophostatase (n-C12:0) (EC 3.6.1.26), encoded by peg.862.
- H+ [extracellular] + Acetoacetate [extracellular] <=> H+ [cytosol] + Acetoacetate [cytosol]. acetoacetate transport via proton symport, encoded by peg.685.
- H2O [cytosol] + ATP [cytosol] + Gly-Leu [extracellular] => ADP [cytosol] + Phosphate [cytosol] + Gly-Leu [cytosol]. Gly-Leu ABC transporters (EC 3.A.1.5.-), encoded by (peg.1239 and peg.1240) or (peg.246 and peg.247) or (peg.294 and peg.295 and peg.296 and peg.297 and peg.298).
- NAD + TTP <=> NADP + dTDP in the cytosol. NAD kinase (dTTP) (EC 2.7.1.23), encoded by peg.1381.
- dTDP-rhamnose + kdo-phospho-heptosyl-phospho-heptosyl-heptosyl-kdo2-lipidA <=> dTDP + inner core oligosaccharide lipid A in the cytosol. rhamnosyltransferase I (LPS core biosynthesis), encoded by INITIALGAPFILLING.
- UDP-glucose + inner core oligosaccharide lipid A <=> UDP + glucosyl-inner core oligosaccharide lipid A in the cytosol. glucosyltransferase I (LPS core synthesis) (EC 2.4.1.-), encoded by INITIALGAPFILLING.
- UDP-glucose + glucosyl-inner core oligosaccharide lipid A <=> UDP + galactosyl-glucosyl-inner core oligosaccharide lipid A in the cytosol. galactosyltransferase I (LPS core synthesis) (EC 2.4.1.-), encoded by INITIALGAPFILLING.
- UDP-glucose + galactosyl-glucosyl-inner core oligosaccharide lipid A <=> UDP + glucosyl-galactosyl-glucosyl-inner core oligosaccharide lipid A in the cytosol. glucosyltransferase II (LPS core synthesis) (EC 2.4.1.-), encoded by INITIALGAPFILLING.
- UDP-glucose + glucosyl-galactosyl-glucosyl-inner core oligosaccharide lipid A <=> UDP + glucosyl-glucosyl-galactosyl-glucosyl-inner core oligosaccharide lipid A in the cytosol. glucosyltransferase III (LPS core synthesis) (EC 2.4.1.-), encoded by INITIALGAPFILLING.
- ADP-L-glycero-D-manno-heptose + glucosyl-glucosyl-galactosyl-glucosyl-inner core oligosaccharide lipid A <=> ADP + core oligosaccharide lipid A in the cytosol. heptosyltransferase IV (LPS core synthesis) (EC 2.4.1.56), encoded by INITIALGAPFILLING.
- H+ [extracellular] + Butyrate [extracellular] <=> H+ [cytosol] + Butyrate [cytosol]. butanoate transport in via proton symport, encoded by peg.685.
- H2O + Benzamide => NH3 + Benzoate in the cytosol. Acylamide aminohydrolase (EC 3.5.1.4), encoded by peg.290.
- H2O [cytosol] + ATP [cytosol] + Molybdate [extracellular] => ADP [cytosol] + Phosphate [cytosol] + H+ [cytosol] + Molybdate [cytosol]. molybdate transport via ABC system (EC 3.6.3.29, 3.A.1.8.-), encoded by peg.469 and peg.470 and peg.471.
- ATP + 1,2-Diisopentadecanoyl-sn-glycerol <=> ADP + 1,2-diisopentadecanoyl-sn-glycerol 3-phosphate in the cytosol. isopentadecanoyl-Diacylglycerol kinase (EC 2.7.1.107), encoded by peg.692.
- CTP + 1,2-diisopentadecanoyl-sn-glycerol 3-phosphate <=> PPi + CDP-1,2-diisopentadecanoylglycerol in the cytosol. isopentadecanoyl-phosphatidate cytidylyltransferase (EC 2.7.7.41), encoded by peg.211.
- ATP + 1,2-Diacyl-sn-glycerol ditetradec-7-enoyl <=> ADP + 1,2-ditetradec-7-enoyl-sn-glycerol 3-phosphate in the cytosol. diacylglycerol kinase (n-C14:1) (EC 2.7.1.107), encoded by peg.692.
- CTP + 1,2-ditetradec-7-enoyl-sn-glycerol 3-phosphate <=> PPi + CDP-1,2-ditetradec-7-enoylglycerol in the cytosol. CDP-diacylglycerol synthetase (n-C14:1) (EC 2.7.7.41), encoded by peg.211.
- H2O + CDP-1,2-ditetradec-7-enoylglycerol => CMP + 1,2-ditetradec-7-enoyl-sn-glycerol 3-phosphate in the cytosol. CDP-Diacylglycerol pyrophostatase (n-C14:1) (EC 3.6.1.26), encoded by peg.862.
- Co2+ [extracellular] => Co2+ [cytosol]. cobalt transport in/out via permease (no H+), encoded by peg.1332.
- ATP + 1,2-Dianteisopentadecanoyl-sn-glycerol <=> ADP + 1,2-dianteisopentadecanoyl-sn-glycerol 3-phosphate in the cytosol. anteisopentadecanoyl-Diacylglycerol kinase (EC 2.7.1.107), encoded by peg.692.
- CTP + 1,2-dianteisopentadecanoyl-sn-glycerol 3-phosphate <=> PPi + CDP-1,2-dianteisopentadecanoylglycerol in the cytosol. anteisopentadecanoyl-phosphatidate cytidylyltransferase (EC 2.7.7.41), encoded by peg.211.
- H2O [cytosol] + ATP [cytosol] + ala-L-asp-L [extracellular] => ADP [cytosol] + Phosphate [cytosol] + H+ [cytosol] + ala-L-asp-L [cytosol]. Dipeptide transport via ABC system (ala-asp) (EC 3.6.3.23, 3.A.1.5.-), encoded by peg.294 and peg.296 and peg.297.
- H+ [extracellular] + Uridine [extracellular] <=> H+ [cytosol] + Uridine [cytosol]. Uridine ion-coupled transport, encoded by peg.1167.
- H2O + Acetamide => NH3 + Acetate in the cytosol. Acetamide amidohydrolase (EC 3.5.1.4), encoded by peg.290.
- 24 UDP-N-acetylglucosamine + Isohexadecanoyllipoteichoic acid (n=24), linked, unsubstituted <=> 24 UDP + Isohexadecanoyllipoteichoic acid (n=24), linked, N-acetyl-D-glucosamine in the cytosol. isohexadecanoyl-lipoteichoic acid synthesis (n=24), linked, N-acetylglucosamine substituted (EC 2.7.8.-), encoded by peg.1567.
- ATP + Nicotinamide ribonucleotide <=> NAD + PPi in the cytosol. ATP:nicotinamide-nucleotide adenylyltransferase (EC 2.7.7.18), encoded by peg.1325.
- 24 UDP-N-acetylglucosamine + Stearoyllipoteichoic acid (n=24), linked, unsubstituted <=> 24 UDP + Stearoyllipoteichoic acid (n=24), linked, N-acetyl-D-glucosamine in the cytosol. stearoyl-lipoteichoic acid synthesis (n=24), linked, N-acetylglucosamine substituted (EC 2.7.8.-), encoded by peg.1567.
- D-Glucose [extracellular] + H+ [extracellular] <=> D-Glucose [cytosol] + H+ [cytosol]. D-glucose transport in via proton symport, encoded by peg.1161.
- ATP + 1,2-Diisotetradecanoyl-sn-glycerol <=> ADP + 1,2-diisotetradecanoyl-sn-glycerol 3-phosphate in the cytosol. isotetradecanoyl-Diacylglycerol kinase (EC 2.7.1.107), encoded by peg.692.
- CTP + 1,2-diisotetradecanoyl-sn-glycerol 3-phosphate <=> PPi + CDP-1,2-diisotetradecanoylglycerol in the cytosol. isotetradecanoyl-phosphatidate cytidylyltransferase (EC 2.7.7.41), encoded by peg.211.
- H+ [extracellular] + D-Alanine [extracellular] <=> H+ [cytosol] + D-Alanine [cytosol]. D-alanine transport in via proton symport (EC 2.A.3.1.-), encoded by peg.931.
- ATP + 2 D-Alanine => ADP + Phosphate + H+ + Ala-Ala in the cytosol. D-AlanineD-Alanine ligase (ADP-forming) (EC 6.3.2.4), encoded by peg.730.
- ATP + Ala-Ala + UDP-N-acetylmuramoyl-L-alanyl-D-gamma-glutamyl-meso-2-6-diaminopimelate => ADP + Phosphate + H+ + UDP-N-acetylmuramoyl-L-alanyl-D-glutamyl-6-carboxy-L-lysyl-D-alanyl- D-alanine in the cytosol. UDP-N-acetylmuramoyl-L-alanyl-D-glutamyl-meso-2,6- (EC 6.3.2.15), encoded by peg.732.
- H2O [cytosol] + ATP [cytosol] + Cys-Gly [extracellular] => ADP [cytosol] + Phosphate [cytosol] + H+ [cytosol] + Cys-Gly [cytosol]. Dipeptide transport via ABC system (cgly) (EC 3.6.3.23, 3.A.1.5.-), encoded by peg.294 and peg.296 and peg.297.
- H2O [cytosol] + ATP [cytosol] + L-Proline [extracellular] => ADP [cytosol] + Phosphate [cytosol] + H+ [cytosol] + L-Proline [cytosol]. L-Proline-ABC transport (EC 3.6.3.22), encoded by peg.810.
- H2O [cytosol] + ATP [cytosol] + Gly-Phe [extracellular] => ADP [cytosol] + Phosphate [cytosol] + Gly-Phe [cytosol]. Gly-Phe ABC transporters (EC 3.A.1.5.-), encoded by (peg.1239 and peg.1240) or (peg.246 and peg.247) or (peg.294 and peg.295 and peg.296 and peg.297 and peg.298).
- H+ [extracellular] + L-Malate [extracellular] <=> H+ [cytosol] + L-Malate [cytosol]. L-malate transport in via proton symport (EC 2.A.56.-.-), encoded by peg.716.
- H2O + 2',3'-Cyclic AMP => 3'-AMP in the cytosol. 2',3'-Cyclic AMP 3'-nucleotidohydrolase (EC 3.1.4.16), encoded by peg.102.
- 24 UDP-N-acetylglucosamine + Palmitoyllipoteichoic acid (n=24), linked, unsubstituted <=> 24 UDP + Palmitoyllipoteichoic acid (n=24), linked, N-acetyl-D-glucosamine in the cytosol. palmitoyl-lipoteichoic acid synthesis (n=24), linked, N-acetylglucosamine substituted (EC 2.7.8.-), encoded by peg.1567.
- Urea [extracellular] <=> Urea [cytosol]. Urea transport via facilitate diffusion, encoded by peg.69.
- 24 UDP-N-acetylglucosamine + Myristoyllipoteichoic acid (n=24), linked, unsubstituted <=> 24 UDP + Myristoyllipoteichoic acid (n=24), linked, N-acetyl-D-glucosamine in the cytosol. myristoyl-lipoteichoic acid synthesis (n=24), linked, N-acetylglucosamine substituted (EC 2.7.8.-), encoded by peg.1567.
- H+ [extracellular] + Thymidine [extracellular] <=> H+ [cytosol] + Thymidine [cytosol]. Thymidine ion-coupled transport, encoded by peg.1167.
- ATP + 1,2-Diacyl-sn-glycerol dioctadec-11-enoyl <=> ADP + 1,2-dioctadec-11-enoyl-sn-glycerol 3-phosphate in the cytosol. diacylglycerol kinase (n-C18:1) (EC 2.7.1.107), encoded by peg.692.
- CTP + 1,2-dioctadec-11-enoyl-sn-glycerol 3-phosphate <=> PPi + CDP-1,2-dioctadec-11-enoylglycerol in the cytosol. CDP-diacylglycerol synthetase (n-C18:1) (EC 2.7.7.41), encoded by peg.211.
- H2O + CDP-1,2-dioctadec-11-enoylglycerol => CMP + 1,2-dioctadec-11-enoyl-sn-glycerol 3-phosphate in the cytosol. CDP-Diacylglycerol pyrophostatase (n-C18:1) (EC 3.6.1.26), encoded by peg.862.
- O2 + S-Dihydroorotate => H2O2 + Orotate in the cytosol. (S)-Dihydroorotate:oxygen oxidoreductase (EC 1.3.3.1), encoded by peg.998.
- 24 UDP-N-acetylglucosamine + Anteisoheptadecanoyllipoteichoic acid (n=24), linked, unsubstituted <=> 24 UDP + Anteisoheptadecanoyllipoteichoic acid (n=24), linked, N-acetyl-D-glucosamine in the cytosol. anteisoheptadecanoyl-lipoteichoic acid synthesis (n=24), linked, N-acetylglucosamine substituted (EC 2.7.8.-), encoded by peg.1567.
- Isopentenyldiphosphate + Farnesyldiphosphate => PPi + Geranylgeranyl diphosphate in the cytosol. trans,trans-Farnesyl-diphosphate:isopentenyl-diphosphate (EC 2.5.1.29), encoded by peg.918.
- Isopentenyldiphosphate + Geranylgeranyl diphosphate => PPi + pendp in the cytosol. GGTT (EC 2.5.1.81), encoded by peg.918.
- Isopentenyldiphosphate + pendp => PPi + all-trans-Hexaprenyl diphosphate in the cytosol. PPTT (EC 2.5.1.33), encoded by peg.918.
- Isopentenyldiphosphate + all-trans-Hexaprenyl diphosphate => PPi + all-trans-Heptaprenyl diphosphate in the cytosol. trans-hexaprenyltranstransferase (EC 2.5.1.30), encoded by peg.918.
- Isopentenyldiphosphate + all-trans-Heptaprenyl diphosphate => PPi + Farnesylfarnesylgeraniol in the cytosol. rxn12008 (EC 2.5.1.-), encoded by peg.918.
- H2O [cytosol] + ATP [cytosol] + ala-L-Thr-L [extracellular] => ADP [cytosol] + Phosphate [cytosol] + H+ [cytosol] + ala-L-Thr-L [cytosol]. Dipeptide transport via ABC system (ala-thr) (EC 3.A.1.5.-), encoded by peg.294 and peg.296 and peg.297.
- K+ [extracellular] <=> K+ [cytosol]. Potassium uptake (EC 1.A.1.-.-), encoded by peg.411.
- AMP + H+ + Triphosphate <=> ADP + PPi in the cytosol. adenylate kinase (Inorganic triphosphate) (EC 2.7.4.3), encoded by peg.611.
- H+ + H2CO3 <=> H2O + CO2 in the cytosol. Carbonic acid hydro-lyase (EC 4.2.1.1), encoded by peg.4.
- H2O [cytosol] + ATP [cytosol] + D-Methionine [extracellular] => ADP [cytosol] + Phosphate [cytosol] + H+ [cytosol] + D-Methionine [cytosol]. D-Methionine-ABC transport (EC 7.4.2.j), encoded by peg.1550 and peg.1562 and peg.1563.
- H2O + dUMP => Phosphate + H+ + Deoxyuridine in the cytosol. 5'-nucleotidase (dUMP) (EC 3.1.3.5), encoded by peg.919.
- H2O [cytosol] + ATP [cytosol] + ala-L-glu-L [extracellular] => ADP [cytosol] + Phosphate [cytosol] + H+ [cytosol] + ala-L-glu-L [cytosol]. Dipeptide transport via ABC system (ala-glu) (EC 3.A.1.5.-), encoded by peg.294 and peg.296 and peg.297.
- ATP + 1,2-Diacyl-sn-glycerol dihexadec-9-enoyl <=> ADP + 1,2-dihexadec-9-enoyl-sn-glycerol 3-phosphate in the cytosol. diacylglycerol kinase (n-C16:1) (EC 2.7.1.107), encoded by peg.692.
- CTP + 1,2-dihexadec-9-enoyl-sn-glycerol 3-phosphate <=> PPi + CDP-1,2-dihexadec-9-enoylglycerol in the cytosol. CDP-diacylglycerol synthetase (n-C16:1) (EC 2.7.7.41), encoded by peg.211.
- H2O + CDP-1,2-dihexadec-9-enoylglycerol => CMP + 1,2-dihexadec-9-enoyl-sn-glycerol 3-phosphate in the cytosol. CDP-Diacylglycerol pyrophostatase (n-C16:1) (EC 3.6.1.26), encoded by peg.862.
- H2O [cytosol] + ATP [cytosol] + Gly-Gln [extracellular] => ADP [cytosol] + Phosphate [cytosol] + H+ [cytosol] + Gly-Gln [cytosol]. Dipeptide transport via ABC system (gly-gln) (EC 3.6.3.23, 3.A.1.5.-), encoded by peg.294 and peg.296 and peg.297.
- H2O [cytosol] + ATP [cytosol] + gly-pro-L [extracellular] => ADP [cytosol] + Phosphate [cytosol] + H+ [cytosol] + gly-pro-L [cytosol]. Dipeptide transport via ABC system (gly-pro-L) (EC 3.A.1.5.-), encoded by peg.294 and peg.296 and peg.297.
- H2O + gly-pro-L => Glycine + H+ + L-Proline in the cytosol. aminopeptidase, encoded by (peg.1287) or (peg.563).
- H2O [cytosol] + ATP [cytosol] + L-Methionine [extracellular] => ADP [cytosol] + Phosphate [cytosol] + L-Methionine [cytosol] + H+ [cytosol]. L-Methionine ABC transport (EC 3.6.3.22), encoded by peg.1550 and peg.1562 and peg.1563.
- H+ [extracellular] + L-Isoleucine [extracellular] <=> H+ [cytosol] + L-Isoleucine [cytosol]. Branched chain amino acid:H+ symporter (Isoleucine), encoded by peg.1318.
- 24 UDP-N-acetylglucosamine + Isotetradecanoyllipoteichoic acid (n=24), linked, unsubstituted <=> 24 UDP + Isotetradecanoyllipoteichoic acid (n=24), linked, N-acetyl-D-glucosamine in the cytosol. isotetradecanoyl-lipoteichoic acid synthesis (n=24), linked, N-acetylglucosamine substituted (EC 2.7.8.-), encoded by peg.1567.
- H2O [cytosol] + ATP [cytosol] + gly-asn-L [extracellular] => ADP [cytosol] + Phosphate [cytosol] + H+ [cytosol] + gly-asn-L [cytosol]. Dipeptide transport via ABC system (gly-asn) (EC 3.A.1.5.-), encoded by peg.294 and peg.296 and peg.297.
- H2O + PPi => 2 Phosphate + 2 H+ in the cytosol. Pyrophosphate phosphohydrolase (EC 3.6.1.1), encoded by peg.612.
- 24 UDP-N-acetylglucosamine + Isopentadecanoyllipoteichoic acid (n=24), linked, unsubstituted <=> 24 UDP + Isopentadecanoyllipoteichoic acid (n=24), linked, N-acetyl-D-glucosamine in the cytosol. isopentadecanoyl-lipoteichoic acid synthesis (n=24), linked, N-acetylglucosamine substituted (EC 2.7.8.-), encoded by peg.1567.
- ATP + 1,2-Diacyl-sn-glycerol ditetradecanoyl <=> ADP + 1,2-ditetradecanoyl-sn-glycerol 3-phosphate in the cytosol. diacylglycerol kinase (n-C14:0) (EC 2.7.1.107), encoded by peg.692.
- CTP + 1,2-ditetradecanoyl-sn-glycerol 3-phosphate <=> PPi + CDP-1,2-ditetradecanoylglycerol in the cytosol. CDP-diacylglycerol synthetase (n-C14:0) (EC 2.7.7.41), encoded by peg.211.
- H2O + CDP-1,2-ditetradecanoylglycerol => CMP + 1,2-ditetradecanoyl-sn-glycerol 3-phosphate in the cytosol. CDP-Diacylglycerol pyrophostatase (n-C14:0) (EC 3.6.1.26), encoded by peg.862.
- Phosphate [cytosol] + H+ [cytosol] => Phosphate [extracellular] + H+ [extracellular]. PIt6 (EC 2.A.20.-.-), encoded by peg.1478.
- UDP-N-acetylglucosamine + Phosphoenolpyruvate <=> Phosphate + H+ + UDP-N-acetylglucosamine enolpyruvate in the cytosol. Phosphoenolpyruvate:UDP-N-acetyl-D-glucosamine (EC 2.5.1.7), encoded by peg.640.
- NADPH + H+ + UDP-N-acetylglucosamine enolpyruvate => NADP + UDP-MurNAc in the cytosol. UDP-N-acetylmuramate:NADP+ oxidoreductase (EC 1.1.1.158, 1.3.1.98), encoded by peg.1405.
- H2O [cytosol] + ATP [cytosol] + Ala-Gln [extracellular] => ADP [cytosol] + Phosphate [cytosol] + H+ [cytosol] + Ala-Gln [cytosol]. Dipeptide transport via ABC system (ala-gln) (EC 3.6.3.23, 3.A.1.5.-), encoded by peg.294 and peg.296 and peg.297.
- S-Dihydroorotate + Ubiquinone-8 => Orotate + Ubiquinol-8 in the cytosol. dihydoorotic acid dehydrogenase (quinone8) (EC 1.3.3.1, 1.3.5.2), encoded by peg.998.
- H+ [extracellular] + L-Valine [extracellular] <=> H+ [cytosol] + L-Valine [cytosol]. L-valine transport in via proton symport, encoded by peg.1318.
- H2O + Acrylamide => NH3 + Acrylate in the cytosol. AMID5 (EC 3.5.1.4), encoded by peg.290.
- H+ [extracellular] + Deoxycytidine [extracellular] <=> H+ [cytosol] + Deoxycytidine [cytosol]. Deoxycytidine ion-coupled transport, encoded by peg.1167.
- H2O + ATP => ADP + Phosphate + H+ in the cytosol. ATP phosphohydrolase (protein-secreting) (EC 3.6.1.3), spontaneous (no gene).
- H+ + 2-isopropyl-3-oxosuccinate => CO2 + 4MOP in the cytosol. 2-Oxo-4-methyl-3-carboxypentanoate decarboxylation, spontaneous (no gene).
- NAD + CoA + 4MOP <=> NADH + CO2 + Isovaleryl-CoA in the cytosol. 4-Methyl-2-oxopentanoate:NAD+ oxidoreductase (EC 1.2.1.25), encoded by GAPFILLING.
- H2O + 5-Hydroxyisourate => CO2 + (R)-Allantoin in the cytosol. rxn04132, spontaneous (no gene).
- H2O + 5-Hydroxyisourate => CO2 + Allantoin in the cytosol. rxn04133, spontaneous (no gene).
- H2O [cytosol] => H2O [extracellular]. H2Ot5, spontaneous (no gene).
- CO2 [extracellular] <=> CO2 [cytosol]. CO2 transport via diffusion, spontaneous (no gene).
- O2 [extracellular] <=> O2 [cytosol]. O2 transport via diffusion, spontaneous (no gene).
- L-Glutamate5-semialdehyde => H2O + H+ + 1-Pyrroline-5-carboxylate in the cytosol. L-glutamate 5-semialdehyde dehydratase (spontaneous), spontaneous (no gene).
- H+ + 2-Amino-3-oxo-4-phosphonooxybutyrate => CO2 + 3-Amino-2-oxopropyl phosphate in the cytosol. rxn05116, spontaneous (no gene).
- L-2-Amino-6-oxopimelate => H2O + H+ + tetrahydrodipicolinate in the cytosol. rxn03012 (EC 3.5.99.-), spontaneous (no gene).
- 2 H+ + Carbamate <=> CO2 + NH3 in the cytosol. carbamate hydro-lyase (EC 4.2.1.104), spontaneous (no gene).
- H+ + L-2-Amino-acetoacetate => CO2 + Aminoacetone in the cytosol. L-2-amino-3-oxobutanoate decarboxylation (spontaneous), spontaneous (no gene).
- H+ + 5-Hydroxy-2-oxo-4-ureido-2,5-dihydro-1H-imidazole-5-carboxylate => CO2 + (R)-Allantoin in the cytosol. rxn04457, spontaneous (no gene).
- H+ + 5-Hydroxy-2-oxo-4-ureido-2,5-dihydro-1H-imidazole-5-carboxylate => CO2 + Allantoin in the cytosol. rxn04456 (EC 4.1.1.-), spontaneous (no gene).
- 2-Aminoadipate 6-semialdehyde => H2O + H+ + delta1-Piperideine-6-L-carboxylate in the cytosol. 2-Aminoadipate 6-semialdehyde (EC 1.4.1.18), spontaneous (no gene).
- 2-Oxo-6-aminocaproate => H2O + H+ + delta1-Piperideine-2-carboxylate in the cytosol. 6-Amino-2-oxohexanoate cyclation, spontaneous (no gene).
- Cl- [extracellular] <=> Cl- [cytosol]. chlorideion transport out via diffusion, encoded by UNIVERSAL.
- H2O [cytosol] + ATP [cytosol] + Mg_Mg [extracellular] => ADP [cytosol] + Phosphate [cytosol] + H+ [cytosol] + Mg_Mg [cytosol]. magnesium transport via ABC system (EC 3.6.3.2, 7.2.2.m), encoded by UNIVERSAL.
- H2O [cytosol] + ATP [cytosol] + fe3 [extracellular] => ADP [cytosol] + Phosphate [cytosol] + H+ [cytosol] + fe3 [cytosol]. Fe3+-ABC transport (EC 3.6.3.30, 7.2.2.e), encoded by UNIVERSAL.
- H2O + UDP-2,3-bis(3-hydroxytetradecanoyl)glucosamine => UMP + Lipid X in the cytosol. UDP-2,3-bis(3-hydroxytetradecanoyl)glucosamine diphosphatase (EC 3.6.1.-), encoded by INITIALGAPFILLING.
- NADP + dTDP-rhamnose <=> NADPH + H+ + dTDP-4-oxo-L-rhamnose in the cytosol. dTDP-6-deoxy-L-mannose:NADP+ 4-oxidoreductase (EC 1.1.1.133), encoded by INITIALGAPFILLING.
- dTDP-4-oxo-6-deoxy-D-glucose <=> dTDP-4-oxo-L-rhamnose in the cytosol. dTDP-4-dehydro-6-deoxy-D-glucose 3,5-epimerase (EC 5.1.3.13), encoded by INITIALGAPFILLING.
- Lauroyl-KDO2-lipid IV(A) + Myristoyl-ACP => kdo2-lipid a + ACP in the cytosol. Endotoxin Synthesis (myristoyl transferase) (EC 2.3.1.-), encoded by INITIALGAPFILLING.
- kdo2-lipid a + ADP-L-glycero-D-manno-heptose <=> ADP + heptosyl-kdo2-lipidA in the cytosol. heptosyltransferase I (LPS core synthesis) (EC 2.4.1.-), encoded by peg.275.
- ADP-L-glycero-D-manno-heptose + heptosyl-kdo2-lipidA <=> ADP + heptosyl-heptosyl-kdo2-lipidA in the cytosol. heptosyltransferase II (LPS core synthesis) (EC 2.4.1.-), encoded by (peg.1178) or (peg.1272).
- ATP + heptosyl-heptosyl-kdo2-lipidA <=> ADP + phospho-heptosyl-heptosyl-kdo2-lipidA in the cytosol. LPS heptose kinase I (LPS core synthesis) (EC 2.7.-.-), encoded by INITIALGAPFILLING.
- ADP-L-glycero-D-manno-heptose + phospho-heptosyl-heptosyl-kdo2-lipidA <=> ADP + heptosyl-phospho-heptosyl-heptosyl-kdo2-lipidA in the cytosol. heptosyltransferase III (LPS core synthesis) (EC 2.4.1.-), encoded by INITIALGAPFILLING.
- ATP + heptosyl-phospho-heptosyl-heptosyl-kdo2-lipidA <=> ADP + phospho-heptosyl-phospho-heptosyl-heptosyl-kdo2-lipidA in the cytosol. LPS heptose kinase II (LPS core synthesis), encoded by INITIALGAPFILLING.
- CMP-KDO + phospho-heptosyl-phospho-heptosyl-heptosyl-kdo2-lipidA <=> CMP + kdo-phospho-heptosyl-phospho-heptosyl-heptosyl-kdo2-lipidA in the cytosol. 3-deoxy-D-manno-octulosonic acid transferase III (LPS core biosynthesis), encoded by INITIALGAPFILLING.
- S-Adenosyl-L-methionine + H+ => CO2 + S-Adenosylmethioninamine in the cytosol. S-Adenosyl-L-methionine carboxy-lyase (EC 4.1.1.50), encoded by GAPFILLING.
- H2O + CMP => Phosphate + H+ + Cytidine in the cytosol. Cytidine-5'-monophosphate phosphohydrolase (EC 3.1.3.5), encoded by GAPFILLING.
- Glucose-1-phosphate <=> D-glucose-6-phosphate in the cytosol. alpha-D-Glucose 1-phosphate 1,6-phosphomutase (EC 5.4.2.5), encoded by GAPFILLING.
- D-glucose-6-phosphate <=> beta-D-Glucose 6-phosphate in the cytosol. alpha-D-Glucose 6-phosphate ketol-isomerase (EC 5.1.3.15), encoded by peg.1153.
- NADP + 5-Methyltetrahydrofolate <=> NADPH + H+ + 5-10-Methylenetetrahydrofolate in the cytosol. 5-methyltetrahydrofolate:NADP+ oxidoreductase (EC 1.5.1.20), encoded by GAPFILLING.
- 5-10-Methylenetetrahydrofolate + dUMP => dTMP + Dihydrofolate in the cytosol. 5,10-Methylenetetrahydrofolate:dUMP C-methyltransferase (EC 2.1.1.45), encoded by GAPFILLING.
- Chorismate => Pyruvate + 4-Hydroxybenzoate in the cytosol. chorismate pyruvate-lyase (4-hydroxybenzoate-forming) (EC 4.1.3.40), encoded by GAPFILLING.
- H+ + Prephenate => H2O + CO2 + Phenylpyruvate in the cytosol. Prephenate hydro-lyase (decarboxylating) (EC 4.2.1.91), encoded by GAPFILLING.
- H2O + 5-Methylthioadenosine <=> Adenine + 5-Methylthio-D-ribose in the cytosol. Methylthioadenosine methylthioribohydrolase (EC 3.2.2.9), encoded by GAPFILLING.
- H+ [extracellular] + 5-Methylthio-D-ribose [extracellular] <=> H+ [cytosol] + 5-Methylthio-D-ribose [cytosol]. 5-Methylthio-D-ribose transport in/out via proton symport, encoded by GAPFILLING.
- D-Arabinose5-phosphate <=> D-Ribulose5-phosphate in the cytosol. D-Arabinose-5-phosphate ketol-isomerase (EC 5.3.1.13), encoded by GAPFILLING.
- Chorismate <=> Isochorismate in the cytosol. Chorismate hydroxymutase (EC 5.4.4.2), encoded by GAPFILLING.
- Glucose-1-phosphate + TTP <=> PPi + dTDPglucose in the cytosol. dTTP:alpha-D-glucose-1-phosphate thymidylyltransferase (EC 2.7.7.33), encoded by GAPFILLING.
- dTDPglucose => H2O + dTDP-4-oxo-6-deoxy-D-glucose in the cytosol. dTDPglucose 4,6-hydro-lyase (EC 4.2.1.46), encoded by INITIALGAPFILLING.
- 3 H2O + 7,8-Dihydroneopterin 3'-triphosphate => 3 Phosphate + 3 H+ + Dihydroneopterin in the cytosol. 2-Amino-4-hydroxy-6-(erythro-1,2,3-trihydroxypropyl) (EC 3.1.3.1), encoded by GAPFILLING.
- NADPH + O2 + H+ + 2-Octaprenylphenol => H2O + NADP + 2-Octaprenyl-6-hydroxyphenol in the cytosol. rxn03394 (EC 1.14.13.-), encoded by GAPFILLING.
- 2,3-Dihydroxy-3-methylvalerate => H2O + 3MOP in the cytosol. (R)-2,3-Dihydroxy-3-methylpentanoate hydro-lyase (EC 4.2.1.9), encoded by GAPFILLING.
- NAD + CoA + 3MOP <=> NADH + CO2 + 2-Methylbutyryl-CoA in the cytosol. (S)-3-methyl-2-oxopentanoate:NAD+ 2-oxidoreductase (EC 1.2.1.25), encoded by GAPFILLING.
- NADPH + O2 + 2-Octaprenyl-3-methyl-6-methoxy-1,4-benzoquinone => H2O + NADP + 2-Octaprenyl-3-methyl-5-hydroxy-6-methoxy-1,4-benzoquinone in the cytosol. 2-Octaprenyl-3-methyl-6-methoxy-1,4-benzoquinone ,NADPH2:oxygen (EC 1.14.13.-), encoded by GAPFILLING.
- H2O + 5-Amino-6--5-phosphoribitylaminouracil => Phosphate + H+ + 4--1-D-Ribitylamino-5-aminouracil in the cytosol. pyrimidine phosphatase (EC 3.1.3.-), encoded by GAPFILLING.
- H2O [cytosol] + ATP [cytosol] + Phosphate [extracellular] <=> ADP [cytosol] + 2 Phosphate [cytosol] + H+ [cytosol]. Orthophosphate-ABC transport (EC 3.6.3.27, 3.A.1.7.-, 7.3.2.1), encoded by GAPFILLING.
- H2O [cytosol] + ATP [cytosol] + Mn2+ [extracellular] => ADP [cytosol] + Phosphate [cytosol] + Mn2+ [cytosol] + H+ [cytosol]. Manganese-ABC transport (EC 3.6.3.35, 3.A.1.15.-, 7.2.2.c), encoded by GAPFILLING.
- H2O [cytosol] + ATP [cytosol] + Zn2+ [extracellular] => ADP [cytosol] + Phosphate [cytosol] + Zn2+ [cytosol] + H+ [cytosol]. Zinc-ABC transport (EC 3.A.1.15.-, 7.2.2.s), encoded by GAPFILLING.
- L-Arginine [extracellular] + H+ [extracellular] => L-Arginine [cytosol] + H+ [cytosol]. ARGt2, encoded by GAPFILLING.
- H2O [cytosol] + ATP [cytosol] + Ca2+ [extracellular] => ADP [cytosol] + Phosphate [cytosol] + Ca2+ [cytosol] + H+ [cytosol]. calcium transport via ABC system (EC 3.6.3.-), encoded by GAPFILLING.
- H2O [cytosol] + ATP [cytosol] + Cu2+ [extracellular] => ADP [cytosol] + Phosphate [cytosol] + Cu2+ [cytosol] + H+ [cytosol]. Copper transport via ABC system, encoded by GAPFILLING.